Path2Models BMID000000140764: Reactions with no subsystem (part 2 of 4)
Organism: Thermosipho africanus (strain TCF52B)
529 reactions and 292 genes.

125. MNXR36837_i, EC 2.3.1.41
   CO(2) + a 3-oxoacyl-[acp] + holo-[acyl-carrier protein] ⇌ a 2,3,4-saturated fatty acyl-[acp] + a malonyl-[acp]  (intracellular)

126. MNXR63931_i, EC 2.3.1.51
   a 1,2-diacylglycerol-3-phosphate + holo-[acyl-carrier protein] ⇌ 1-acyl-sn-glycerol 3-phosphate + a 2,3,4-saturated fatty acyl-[acp]  (intracellular)

127. acyl-ACP:sn-glycerol-3-phosphate 1-O-acyltransferase, EC 2.3.1.15
   sn-glycerol 3-phosphate(2-) + acyl-[acyl-carrier protein] ⇌ 1-acyl-sn-glycerol 3-phosphate + holo-[acyl-carrier protein]  (intracellular)
   Genes: MetaCyc_GJOH_829_MONOMER

128. acyl-ACP:1-acyl-sn-glycerol-3-phosphate 2-O-acyltransferase, EC 2.3.1.51
   a 1,2-diacylglycerol-3-phosphate + holo-[acyl-carrier protein] ⇌ 1-acyl-sn-glycerol 3-phosphate + acyl-[acyl-carrier protein]  (intracellular)
   Genes: MetaCyc_GJOH_1533_MONOMER

129. RXN-13835
   acyl-[acyl-carrier protein] + a reduced flavodoxin + dioxygen ⇌ a 7-hydroxy-long-chain acyl-[acp]: + an oxidized flavodoxin + H2O  (intracellular)

130. MNXR24366_i
   H2O + dGTP(3-) + an oxidized flavodoxin ⇌ a reduced flavodoxin + GTP  (intracellular)

131. RXN-13837
   7-oxoheptanoyl-[acyl-carrier-protein]: + an oxidized flavodoxin + H2O ⇌ a pimelyl-[acp] + a reduced flavodoxin + H(+)  (intracellular)

132. MNXR21513_i, EC 3.1.1.85
   H(+) + a pimelyl-[acp] + methanol ⇌ a pimelyl-[acp] methyl ester + H2O  (intracellular)

133. MNXR21512_i, EC 1.3.1.10
   H(+) + an enoylpimelyl-[acp] methyl ester + NADPH ⇌ a pimelyl-[acp] methyl ester + NADP(+)  (intracellular)

134. MNXR64035_i, EC 1.1.1.100
   H(+) + a cis-delta9-3-oxo-C28:1-[acp] + NADPH ⇌ a cis-delta9-3-hydroxyC28:1-[acp] + NADP(+)  (intracellular)
   Genes: MetaCyc_GJOH_133_MONOMER or MetaCyc_GJOH_2013_MONOMER

135. MNXR64021_i, EC 1.1.1.100
   H(+) + a cis-delta11-3-oxo-C30:1-[acp] + NADPH ⇌ a cis-delta11-3-hydroxyC30:1-[acp] + NADP(+)  (intracellular)
   Genes: MetaCyc_GJOH_133_MONOMER or MetaCyc_GJOH_2013_MONOMER

136. MNXR64043_i, EC 1.1.1.100
   H(+) + a cis-delta21-3-oxo-C40:1-[acp] + NADPH ⇌ a cis-delta21-3-hydroxyC40:1-[acp] + NADP(+)  (intracellular)
   Genes: MetaCyc_GJOH_133_MONOMER or MetaCyc_GJOH_2013_MONOMER

137. MNXR63284_i, EC 1.1.1.36
   H(+) + NADPH + acetoacetyl-CoA ⇌ (R)-3-hydroxybutanoyl-CoA(4-) + NADP(+)  (intracellular)
   Genes: MetaCyc_GJOH_133_MONOMER

138. hydrogen:NADP+ oxidoreductase, EC 1.12.1.2, 1.12.1.3
   H(+) + NADPH ⇌ NADP(+) + H2  (intracellular)
   Genes: MetaCyc_GJOH_1590_MONOMER or MetaCyc_GJOH_1592_MONOMER or MetaCyc_GJOH_1594_MONOMER or MetaCyc_GJOH_1847_MONOMER

139. Hydrogen:NAD+ oxidoreductase, EC 1.12.1.2, 1.8.1.15
   H(+) + NADH(2-) ⇌ NAD(+) + H2  (intracellular)
   Genes: MetaCyc_GJOH_1847_MONOMER

140. MNXR62576_i
   2 H(+) + a reduced hydrogenase 3 ⇌ an oxidized hydrogenase 3 + H2  (intracellular)
   Genes: MetaCyc_GJOH_1847_MONOMER

141. MNXR22038_i
   H(+) + a reduced hydrogenase 3 + CO(2) ⇌ an oxidized hydrogenase 3 + formate  (intracellular)

142. Formyl-L-methionyl peptide amidohydrolase, EC 3.5.1.88
   H2O + formyl-L-methionyl peptide ⇌ H(+) + formate + methionyl peptide  (intracellular)
   Genes: MetaCyc_GJOH_1000_MONOMER

143. glycinamide ribonucleotide transformylase, EC 2.1.2.-
   H(+) + N(2)-formyl-N(1)-(5-phospho-D-ribosyl)glycinamide(2-) + ADP + phosphate ⇌ ATP + formate + N(1)-(5-phospho-D-ribosyl)glycinamide(1-)  (intracellular)
   Genes: MetaCyc_GJOH_756_MONOMER

144. MNXR57577_i, EC 4.1.99.17
   3 H(+) + 5'-deoxyadenosine + formate + L-methionine zwitterion + 4-amino-2-methyl-5-phosphonatomethylpyrimidine(2-) + carbon monoxide ⇌ S-adenosyl-L-methionine + 5-amino-1-(5-phosphonato-D-ribosyl)imidazol-3-ium  (intracellular)
   Genes: MetaCyc_GJOH_1838_MONOMER

145. MNXR9219_i, EC 2.1.1.196
   2 H(+) + S-adenosyl-L-methionine + cobalt-precorrin-7 ⇌ CO(2) + S-adenosyl-L-homocysteine + cobalt-precorrin-8x  (intracellular)
   Genes: MetaCyc_GJOH_1100_MONOMER

146. MNXR37818_i
   cobalt-precorrin-8x ⇌ cobyrinate  (intracellular)
   Genes: MetaCyc_GJOH_1098_MONOMER

147. MNXR63614_i, EC 6.3.5.11
   2 H2O + 2 ATP + 2 L-glutamine zwitterion + cobyrinate ⇌ 3 H(+) + 2 ADP + 2 L-glutamate + 2 phosphate + cob(II)yrinic acid a,c diamide(4-)  (intracellular)

148. MNXR62101_i, EC 1.16.8.1
   3 H(+) + flavin mononucleotide + 2 cob(I)yrinate a,c-diamide ⇌ FMNH2 + 2 cob(II)yrinic acid a,c diamide(4-)  (intracellular)

149. MNXR23444_i, EC 1.14.99.40
   H(+) + NADH(2-) + FMNH2 + dioxygen ⇌ 5,6-dimethylbenzimidazole + D-erythrose 4-phosphate(2-) + unknown + NAD(+)  (intracellular)

150. MNXR21032_i, EC 1.1.1.1
   H(+) + NADH(2-) + (5-hydroxyindol-3-yl)acetaldehyde ⇌ NAD(+) + 5-hydroxytryptophol  (intracellular)
   Genes: MetaCyc_GJOH_381_MONOMER

151. MNXR37261_i, EC 1.14.13.83
   H2O + NAD(+) + precorrin-3B ⇌ H(+) + NADH(2-) + precorrin-3A(7-) + dioxygen  (intracellular)

152. MNXR64144_i, EC 1.2.1.-
   H2O + fatty aldehyde + NAD(+) ⇌ 2 H(+) + NADH(2-) + a 2,3,4-saturated fatty acid  (intracellular)
   Genes: MetaCyc_GJOH_128_MONOMER

153. MNXR26379_i, EC 1.17.1.4
   2 H(+) + NADH(2-) + urate ⇌ 9H-xanthine + H2O + NAD(+)  (intracellular)
   Genes: MetaCyc_GJOH_1699_MONOMER

154. MNXR64148_i, EC 1.2.1.-
   H2O + fatty aldehyde + NAD(+) ⇌ 2 H(+) + NADH(2-) + a straight chain 2,3,4-saturated fatty acid  (intracellular)
   Genes: MetaCyc_GJOH_128_MONOMER

155. MNXR63220_i, EC 1.2.1.3
   H2O + fatty aldehyde + NAD(+) ⇌ H(+) + NADH(2-) + fatty acid anion  (intracellular)
   Genes: MetaCyc_GJOH_128_MONOMER

156. Carboxylic-ester hydrolase, EC 3.1.1.1
   H(+) + fatty acid anion + a primary alcohol ⇌ carboxylic ester + H2O  (intracellular)
   Genes: MetaCyc_GJOH_814_MONOMER or MetaCyc_GJOH_1316_MONOMER

157. Monocarboxylic acid amide amidohydrolase, EC 3.5.1.4
   H2O + monocarboxylic acid amide ⇌ H(+) + NH4(+) + fatty acid anion  (intracellular)
   Genes: MetaCyc_GJOH_871_MONOMER

158. MNXR61847_i, EC 2.8.3.8
   acetate + a 2,3,4-saturated fatty acyl CoA ⇌ acetyl-CoA(4-) + fatty acid anion  (intracellular)
   Genes: MetaCyc_GJOH_1476_MONOMER or MetaCyc_GJOH_1477_MONOMER

159. MNXR20687_i
   acetoacetate + L-3-aminobutanoyl-CoA(3-) ⇌ acetyl-CoA(4-) + (5S)-5-amino-3-oxohexanoic acid zwitterion  (intracellular)
   Genes: MetaCyc_GJOH_430_MONOMER

160. acetyl-CoA:acetoin O-acetyltransferase, EC 2.3.1.190
   H(+) + NADH(2-) + acetyl-CoA(4-) + acetaldehyde ⇌ CoA + acetoin + NAD(+)  (intracellular)

161. MNXR62429_i, EC 1.1.1.35
   H(+) + NADH(2-) + acetoacetyl-CoA ⇌ (S)-3-hydroxybutanoyl-CoA(4-) + NAD(+)  (intracellular)

162. MNXR61936_i, EC 1.3.1.76
   2 H(+) + NADH(2-) + sirohydrochlorin ⇌ H(+) + precorrin-2(7-) + NAD(+)  (intracellular)
   Genes: MetaCyc_GJOH_1111_MONOMER

163. MNXR6043_i, EC 2.1.1.107
   S-adenosyl-L-homocysteine + precorrin-2(7-) ⇌ S-adenosyl-L-methionine + precorrin-1(8-)  (intracellular)
   Genes: MetaCyc_GJOH_1109_MONOMER

164. S-adenosyl-L-methionine:uroporphyrinogen-III C-methyltransferase, EC 2.1.1.107
   H(+) + S-adenosyl-L-homocysteine + precorrin-1(8-) ⇌ S-adenosyl-L-methionine + uroporphyrinogen III(8-)  (intracellular)
   Genes: MetaCyc_GJOH_1111_MONOMER

165. MNXR37816_i, EC 2.1.1.131
   H(+) + S-adenosyl-L-methionine + cobalt-precorrin-3 ⇌ S-adenosyl-L-homocysteine + cobalt-precorrin-4  (intracellular)
   Genes: MetaCyc_GJOH_1105_MONOMER

166. MNXR37817_i, EC 2.1.1.133
   S-adenosyl-L-homocysteine + cobalt-precorrin-5A ⇌ S-adenosyl-L-methionine + cobalt-precorrin-4  (intracellular)
   Genes: MetaCyc_GJOH_1103_MONOMER

167. MNXR37815_i, EC 2.1.1.151
   H(+) + S-adenosyl-L-homocysteine + cobalt-precorrin-3 ⇌ S-adenosyl-L-methionine + cobalt-precorrin-2  (intracellular)
   Genes: MetaCyc_GJOH_1102_MONOMER

168. MNXR63613_i, EC 4.99.1.3
   4 H(+) + cobalt-precorrin-2 ⇌ precorrin-2(7-) + Co(2+)  (intracellular)
   Genes: MetaCyc_GJOH_1097_MONOMER

169. MNXR4115_i, EC 2.1.1.130
   H(+) + precorrin-3A(7-) + S-adenosyl-L-homocysteine ⇌ S-adenosyl-L-methionine + precorrin-2(7-)  (intracellular)

170. MNXR32316_i, EC 2.1.1.152
   H(+) + S-adenosyl-L-homocysteine + acetate + precorrin-6A ⇌ precorrin-5(8-) + S-adenosyl-L-methionine + H2O  (intracellular)

171. MNXR36765_i, EC 2.1.1.131
   2 H(+) + precorrin-4(8-) + S-adenosyl-L-homocysteine ⇌ S-adenosyl-L-methionine + precorrin-3B  (intracellular)
   Genes: MetaCyc_GJOH_1105_MONOMER

172. MNXR24845_i, EC 2.1.1.33
   S-adenosyl-L-homocysteine + N7-methylguanine46 in tRNA ⇌ guanine46 in tRNA + S-adenosyl-L-methionine  (intracellular)
   Genes: MetaCyc_GJOH_79_MONOMER

173. MNXR57541_i, EC 2.1.1.221
   H(+) + S-adenosyl-L-homocysteine + N1-methylguanine9 in tRNA ⇌ guanine9 in tRNA + S-adenosyl-L-methionine  (intracellular)
   Genes: MetaCyc_GJOH_62_MONOMER or MetaCyc_GJOH_63_MONOMER

174. MNXR57540_i, EC 2.1.1.228
   H(+) + S-adenosyl-L-homocysteine + N1-methylguanine37 in tRNA ⇌ guanine37 in tRNA + S-adenosyl-L-methionine  (intracellular)
   Genes: MetaCyc_GJOH_62_MONOMER or MetaCyc_GJOH_63_MONOMER

175. RXN-13826
   precorrin-7: C44H52N4O14 + S-adenosyl-L-methionine ⇌ precorrin-8X(7-) + S-adenosyl-L-homocysteine + 2 H(+)  (intracellular)
   Genes: MetaCyc_GJOH_1100_MONOMER

176. RXN-13824
   precorrin-6B + S-adenosyl-L-methionine ⇌ precorrin-7: C44H52N4O14 + S-adenosyl-L-homocysteine + CO(2) + 3 H(+)  (intracellular)
   Genes: MetaCyc_GJOH_1100_MONOMER

177. MNXR9218_i, EC 2.1.1.195
   2 H(+) + S-adenosyl-L-homocysteine + cobalt-precorrin-6A ⇌ S-adenosyl-L-methionine + cobalt-precorrin-5B  (intracellular)
   Genes: MetaCyc_GJOH_1099_MONOMER

178. MNXR9226_i, EC 3.7.1.12
   H2O + cobalt-precorrin-5A ⇌ H(+) + cobalt-precorrin-5B + acetaldehyde  (intracellular)
   Genes: MetaCyc_GJOH_1104_MONOMER

179. MNXR62271_i, EC 1.1.5.5
   ethanol + L-glutamine residue ⇌ an ubiquinol + acetaldehyde  (intracellular)
   Genes: MetaCyc_GJOH_381_MONOMER

180. MNXR62045_i, EC 1.6.5.3
   5 H(+) + NADH(2-) + L-glutamine residue ⇌ 4 H(+) + an ubiquinol + NAD(+)  (intracellular)
   Genes: MetaCyc_GJOH_952_MONOMER or MetaCyc_GJOH_1723_MONOMER or MetaCyc_GJOH_1725_MONOMER or MetaCyc_GJOH_1727_MONOMER or MetaCyc_GJOH_1728_MONOMER or MetaCyc_GJOH_1730_MONOMER

181. MNXR63912_i, EC 1.6.5.3, 1.6.5.9
   H(+) + NADH(2-) + L-glutamine residue ⇌ an ubiquinol + NAD(+)  (intracellular)
   Genes: MetaCyc_GJOH_952_MONOMER or MetaCyc_GJOH_1723_MONOMER or MetaCyc_GJOH_1725_MONOMER or MetaCyc_GJOH_1727_MONOMER or MetaCyc_GJOH_1728_MONOMER

182. MNXR63900_i, EC 1.1.5.3
   L-glutamine residue + sn-glycerol 3-phosphate(2-) ⇌ an ubiquinol + glycerone phosphate  (intracellular)
   Genes: MetaCyc_GJOH_80_MONOMER or MetaCyc_GJOH_676_MONOMER

183. MNXR63948_i, EC 1.3.5.2, 1.3.99.11
   (S)-dihydroorotate + L-glutamine residue ⇌ an ubiquinol + orotate  (intracellular)
   Genes: MetaCyc_GJOH_358_MONOMER or MetaCyc_GJOH_522_MONOMER

184. MNXR49865_i, EC 1.1.5.3
   glycerone phosphate + an electron-transfer-related quinol ⇌ an electron-transfer-related quinone + sn-glycerol 3-phosphate(2-)  (intracellular)
   Genes: MetaCyc_GJOH_80_MONOMER or MetaCyc_GJOH_676_MONOMER

185. UDP-galactose:sn-glycerol-3-phosphate 2-alpha-D-galactosyltransferase, EC 2.4.1.137
   H(+) + UDP + 2-(alpha-D-galactosyl)-sn-glycerol 3-phosphate(2-) ⇌ sn-glycerol 3-phosphate(2-) + UDP-alpha-D-galactose  (intracellular)
   Genes: MetaCyc_GJOH_1383_MONOMER

186. RXN-13805
   hexadecanedioyl-CoA: C37H60N7O19P3S + sn-glycerol 3-phosphate(2-) ⇌ CoA + 1-C16:0-DCA-2-LPA: C19H35O9P  (intracellular)
   Genes: MetaCyc_GJOH_829_MONOMER

187. MNXR55516_i, EC 1.1.5.3, 1.1.99.5
   Ubiquinone-8 + sn-glycerol 3-phosphate(2-) ⇌ ubiquinol-8 + glycerone phosphate  (intracellular)
   Genes: MetaCyc_GJOH_80_MONOMER or MetaCyc_GJOH_676_MONOMER

188. MNXR21689_i
   fluoroacetaldehyde + glycerone phosphate ⇌ 5-fluoro-5-deoxy-d-ribulose-1-phosphate  (intracellular)

189. MNXR21688_i, EC 5.3.1.-
   5-fluoro-5-deoxy-D-ribose-1-phosphate ⇌ 5-fluoro-5-deoxy-d-ribulose-1-phosphate  (intracellular)
   Genes: MetaCyc_GJOH_496_MONOMER

190. Glycerophosphodiester glycerophosphohydrolase, EC 3.1.4.46
   H2O + glycerol 1-phosphodiester ⇌ H(+) + sn-glycerol 3-phosphate(2-) + a primary alcohol  (intracellular)
   Genes: MetaCyc_GJOH_1528_MONOMER

191. alcohol:azurin oxidoreductase, EC 1.1.9.1
   a primary alcohol + an oxidized azurin ⇌ aldehyde + a reduced azurin  (intracellular)
   Genes: MetaCyc_GJOH_381_MONOMER

192. MNXR37386_i, EC 1.1.2.7
   2 an oxidized cytochrome cL + a primary alcohol ⇌ 2 a reduced cytochrome cL + aldehyde  (intracellular)
   Genes: MetaCyc_GJOH_381_MONOMER

193. RCH2NH2:oxygen oxidoreductase(deaminating)(flavin-containing), EC 1.4.3.10, 1.4.3.12, 1.4.3.21, 1.4.3.22, 1.4.3.4, 1.4.3.5, 1.4.3.8
   H2O + dioxygen + an alkylamine ⇌ H(+) + NH4(+) + hydrogen peroxide + aldehyde  (intracellular)
   Genes: MetaCyc_GJOH_723_MONOMER

194. primary_alcohol:NADP+ oxidoreductase, EC 1.1.1.2, 1.1.1.71
   H(+) + aldehyde + NADPH ⇌ NADP(+) + a primary alcohol  (intracellular)
   Genes: MetaCyc_GJOH_381_MONOMER or MetaCyc_GJOH_431_MONOMER

195. MNXR62642_i, EC 1.17.3.2
   H2O + A + 2 dioxygen ⇌ 2 H(+) + 2 superoxide + a primary alcohol  (intracellular)
   Genes: MetaCyc_GJOH_1699_MONOMER

196. phosphate-monoester phosphohydrolase, EC 3.1.3.1, 3.1.3.2
   a primary alcohol + phosphate ⇌ phosphate monoester (0) + H2O  (intracellular)
   Genes: MetaCyc_GJOH_497_MONOMER or MetaCyc_GJOH_849_MONOMER

197. MNXR57437_i, EC 1.11.2.3
   A + alkyl hydroperoxide ⇌ 2 a primary alcohol  (intracellular)
   Genes: MetaCyc_GJOH_1621_MONOMER

198. MNXR37387_i, EC 1.1.2.8
   a primary alcohol + 2 an oxidized cytochrome c550 ⇌ aldehyde + 2 a reduced cytochrome c550  (intracellular)
   Genes: MetaCyc_GJOH_381_MONOMER

199. rubredoxin:superoxide oxidoreductase, EC 1.15.1.2
   2 H(+) + superoxide + a reduced rubredoxin ⇌ hydrogen peroxide + an oxidized rubredoxin  (intracellular)
   Genes: MetaCyc_GJOH_1626_MONOMER

200. MNXR22215_i
   2 Fe(2+) + 2 dioxygen ⇌ 2 Fe(3+) + 2 superoxide  (intracellular)

201. MNXR62621_i
   H(+) + Fe(2+) + hydrogen peroxide ⇌ Fe(3+) + H2O + hydroxyl  (intracellular)

202. MNXR62372_i
   H(+) + 8-oxo-dGTP ⇌ dGTP(3-) + hydroxyl  (intracellular)

203. MNXR62371_i
   H(+) + 8-oxo-GTP ⇌ GTP + hydroxyl  (intracellular)

204. MNXR32099_i, EC 1.3.1.54
   H(+) + NADPH + precorrin-6A ⇌ NADP(+) + precorrin-6B  (intracellular)
   Genes: MetaCyc_GJOH_1106_MONOMER

205. MNXR20967_i, EC 1.3.1.10
   H(+) + a trans-Δ3-cis-Δ7-tetradecenoyl-[acp] + NADPH ⇌ a cis-Δ7-tetradecenoyl-[acp] + NADP(+)  (intracellular)

206. MNXR37316_i, EC 2.3.1.41
   a 3-oxo-cis-Δ9-hexadecenoyl-[acp] + CO(2) + holo-[acyl-carrier protein] ⇌ a cis-Δ7-tetradecenoyl-[acp] + a malonyl-[acp]  (intracellular)

207. MNXR64084_i, EC 2.3.1.41
   a cis-delta15-C34:1-[acp] + a malonyl-[acp] ⇌ a cis-delta17-3-oxo-C36:1-[acp] + CO(2) + holo-[acyl-carrier protein]  (intracellular)

208. MNXR64086_i, EC 1.1.1.100
   H(+) + a cis-delta17-3-oxo-C36:1-[acp] + NADPH ⇌ a cis-delta17-3-hydroxyC36:1-[acp] + NADP(+)  (intracellular)

209. MNXR20971_i, EC 1.3.1.10
   H(+) + a trans-Δ3-cis-Δ9-hexadecenoyl-[acp] + NADPH ⇌ NADP(+) + a palmitoleoyl-[acp]  (intracellular)

210. MNXR37888_i, EC 3.1.2.14
   H2O + a palmitoleoyl-[acp] ⇌ H(+) + holo-[acyl-carrier protein] + palmitoleate  (intracellular)

211. MNXR64033_i, EC 2.3.1.41
   a cis-delta7-C26:1-[acp] + a malonyl-[acp] ⇌ a cis-delta9-3-oxo-C28:1-[acp] + CO(2) + holo-[acyl-carrier protein]  (intracellular)

212. MNXR37880_i, EC 2.3.1.41
   CO(2) + a 3-oxo-hexanoyl-[acp] + holo-[acyl-carrier protein] ⇌ a butyryl-[acp] + a malonyl-[acp]  (intracellular)

213. MNXR63792_i, EC 2.3.1.41
   H(+) + a butyryl-[acp] + malonyl-CoA ⇌ CoA + CO(2) + a 3-oxo-hexanoyl-[acp]  (intracellular)
   Genes: MetaCyc_GJOH_1831_MONOMER

214. MNXR23864_i, EC 1.1.1.100
   H(+) + NADPH + a 3-oxo-hexanoyl-[acp] ⇌ an (R)-3-hydroxyhexanoyl-[acp] + NADP(+)  (intracellular)

215. MNXR23894_i
   H(+) + a cis-vaccen-2-enoyl-[acp] + NADPH ⇌ a cis-vaccenoyl-[acp] + NADP(+)  (intracellular)

216. MNXR37890_i, EC 3.1.2.14
   H(+) + cis-vaccenate + holo-[acyl-carrier protein] ⇌ a cis-vaccenoyl-[acp] + H2O  (intracellular)

217. MNXR3146_i, EC 1.1.1.86
   H(+) + (S)-2-hydroxy-2-ethyl-3-oxobutanoate + NADPH ⇌ (2R,3R)-2,3-dihydroxy-3-methylpentanoate + NADP(+)  (intracellular)

218. MNXR64031_i, EC 1.1.1.100
   H(+) + a cis,cis-delta13,25-3-oxo-C44:2-[acp] + NADPH ⇌ a cis,cis-delta13,25-3-hydroxyC44:2-[acp] + NADP(+)  (intracellular)
   Genes: MetaCyc_GJOH_133_MONOMER or MetaCyc_GJOH_2013_MONOMER

219. MNXR23892_i, EC 1.1.1.100
   H(+) + a 3-oxo-cis-vaccenoyl-[acp] + NADPH ⇌ a (R)-3-hydroxy-cis-vaccenoyl-[acp] + NADP(+)  (intracellular)
   Genes: MetaCyc_GJOH_133_MONOMER or MetaCyc_GJOH_2013_MONOMER

220. MNXR23893_i, EC 4.2.1.59
   a (R)-3-hydroxy-cis-vaccenoyl-[acp] ⇌ a cis-vaccen-2-enoyl-[acp] + H2O  (intracellular)

221. MNXR20965_i, EC 1.1.1.100
   H(+) + a 3-oxo-cis-Δ7-tetradecenoyl-[acp] + NADPH ⇌ a 3R-hydroxy cis Δ7-tetradecenoyl-[acp] + NADP(+)  (intracellular)
   Genes: MetaCyc_GJOH_133_MONOMER or MetaCyc_GJOH_2013_MONOMER

222. MNXR20966_i, EC 4.2.1.59
   a 3R-hydroxy cis Δ7-tetradecenoyl-[acp] ⇌ a trans-Δ3-cis-Δ7-tetradecenoyl-[acp] + H2O  (intracellular)

223. MNXR64091_i, EC 1.1.1.100
   H(+) + a cis,cis-delta19,31-3-oxo-C50:2-[acp] + NADPH ⇌ a cis,cis-delta19,31-3-hydroxyC50:2-[acp] + NADP(+)  (intracellular)
   Genes: MetaCyc_GJOH_133_MONOMER or MetaCyc_GJOH_2013_MONOMER

224. MNXR64085_i, EC 1.1.1.100
   H(+) + a cis,cis-delta11,29-3-oxo-C48:2-[acp] + NADPH ⇌ a cis,cis-delta11,29-3-hydroxy C48:2-[acp] + NADP(+)  (intracellular)
   Genes: MetaCyc_GJOH_133_MONOMER or MetaCyc_GJOH_2013_MONOMER

225. MNXR64074_i, EC 1.1.1.100
   H(+) + a cis,cis-delta21,39-3-oxo-C58:2-[acp] + NADPH ⇌ a cis,cis-delta21,39-3-hydroxyC58:2-[acp] + NADP(+)  (intracellular)
   Genes: MetaCyc_GJOH_133_MONOMER or MetaCyc_GJOH_2013_MONOMER

226. MNXR64040_i, EC 1.1.1.100
   H(+) + a cis,cis-delta7,19-3-oxo-C38:2-[acp] + NADPH ⇌ a cis,cis-delta7,19-3-hydroxyC38:2-[acp] + NADP(+)  (intracellular)
   Genes: MetaCyc_GJOH_133_MONOMER or MetaCyc_GJOH_2013_MONOMER

227. MNXR21510_i, EC 1.1.1.100
   H(+) + a 3-oxo-pimelyl-[acp] methyl ester + NADPH ⇌ a 3R-hydroxypimelyl-[acp] methyl ester + NADP(+)  (intracellular)
   Genes: MetaCyc_GJOH_133_MONOMER or MetaCyc_GJOH_2013_MONOMER

228. MNXR21511_i, EC 4.2.1.59
   a 3R-hydroxypimelyl-[acp] methyl ester ⇌ an enoylpimelyl-[acp] methyl ester + H2O  (intracellular)

229. MNXR19616_i, EC 1.1.1.100
   H(+) + NADPH + a 3-oxoacyl-[acp] ⇌ NADP(+) + a (3R)-3-hydroxyacyl-[acyl-carrier protein]  (intracellular)
   Genes: MetaCyc_GJOH_133_MONOMER or MetaCyc_GJOH_2013_MONOMER

230. MNXR19611_i, EC 4.2.1.59
   H2O + a trans-2-enoyl-[acyl-carrier protein] ⇌ a (3R)-3-hydroxyacyl-[acyl-carrier protein]  (intracellular)

231. MNXR64024_i, EC 1.1.1.100
   H(+) + a cis,cis-delta5,23-3-oxo-C42:2-[acp] + NADPH ⇌ a cis,cis-delta5,23-3-hydroxyC42:2-[acp] + NADP(+)  (intracellular)
   Genes: MetaCyc_GJOH_133_MONOMER or MetaCyc_GJOH_2013_MONOMER

232. MNXR64017_i, EC 1.1.1.100
   H(+) + a cis,cis-delta15,33-3-oxo-C52:2-[acp] + NADPH ⇌ a cis,cis-delta15,33-3-hydroxy C52:2-[acp] + NADP(+)  (intracellular)
   Genes: MetaCyc_GJOH_133_MONOMER or MetaCyc_GJOH_2013_MONOMER

233. MNXR23932_i, EC 1.1.1.100
   H(+) + a 3-oxo-stearoyl-[acp] + NADPH ⇌ a (R)-3-hydroxystearoyl-[acp] + NADP(+)  (intracellular)

234. MNXR23933_i, EC 4.2.1.59
   a trans-octadec-2-enoyl-[acp] + H2O ⇌ a (R)-3-hydroxystearoyl-[acp]  (intracellular)

235. MNXR64056_i, EC 1.1.1.100
   H(+) + a cis,cis-delta7,25-3-oxo-C44:2-[acp] + NADPH ⇌ a cis,cis-delta7,25-3-hydroxyC44:2-[acp] + NADP(+)  (intracellular)
   Genes: MetaCyc_GJOH_133_MONOMER or MetaCyc_GJOH_2013_MONOMER

236. MNXR62742_i, EC 1.1.1.100
   H(+) + NADPH + a 3-oxo-docosapentaenoyl [acp] ⇌ NADP(+) + 3R-hydroxy-docosapentaenoyl [acp]  (intracellular)

237. MNXR20969_i, EC 1.1.1.100
   H(+) + a 3-oxo-cis-Δ9-hexadecenoyl-[acp] + NADPH ⇌ a 3R-hydroxy cis Δ9-hexadecenoyl-[acp] + NADP(+)  (intracellular)

238. MNXR20970_i, EC 4.2.1.59
   a 3R-hydroxy cis Δ9-hexadecenoyl-[acp] ⇌ a trans-Δ3-cis-Δ9-hexadecenoyl-[acp] + H2O  (intracellular)

239. MNXR62733_i, EC 1.1.1.100
   H(+) + NADPH + 3-oxo-eicosatrienoyl-CoA ⇌ NADP(+) + 3-hydroxy-eicosatrienoyl-CoA  (intracellular)
   Genes: MetaCyc_GJOH_133_MONOMER or MetaCyc_GJOH_2013_MONOMER

240. MNXR23861_i, EC 1.1.1.100
   H(+) + NADPH + an acetoacetyl-[acp] ⇌ NADP(+) + a (R)-3-hydroxybutanoyl-[acp]  (intracellular)
   Genes: MetaCyc_GJOH_133_MONOMER or MetaCyc_GJOH_2013_MONOMER

241. MNXR62989_i, EC 1.1.1.100
   H(+) + NADPH + 3-oxo-docosapentaenoyl-CoA ⇌ NADP(+) + 3-hydroxy-docosapentaenoyl-CoA  (intracellular)
   Genes: MetaCyc_GJOH_133_MONOMER or MetaCyc_GJOH_2013_MONOMER

242. MNXR20356_i, EC 1.18.1.2
   H(+) + an oxidized flavodoxin + NADPH ⇌ a reduced flavodoxin + NADP(+)  (intracellular)
   Genes: MetaCyc_GJOH_1479_MONOMER

243. RXN-13991
   a 7,8-dihydroxy-long-chain acyl-[acp]: + dioxygen + a reduced flavodoxin ⇌ 7-oxoheptanoyl-[acyl-carrier-protein]: + an n-alkanal + 2 H2O + an oxidized flavodoxin  (intracellular)

244. RXN-13834
   acyl-[acyl-carrier protein] + 2 a reduced flavodoxin + 3 dioxygen ⇌ a pimelyl-[acp] + an n-alkanal + 2 an oxidized flavodoxin + 3 H2O + H(+)  (intracellular)

245. RXN-13836
   a 7-hydroxy-long-chain acyl-[acp]: + a reduced flavodoxin + dioxygen ⇌ a 7,8-dihydroxy-long-chain acyl-[acp]: + an oxidized flavodoxin + H2O  (intracellular)

246. MNXR24365_i
   H2O + dATP + an oxidized flavodoxin ⇌ ATP + a reduced flavodoxin  (intracellular)

247. MNXR24364_i
   H2O + an oxidized flavodoxin + dUTP(3-) ⇌ UTP (3-) + a reduced flavodoxin  (intracellular)

248. MNXR24363_i
   H2O + dCTP(3-) + an oxidized flavodoxin ⇌ a reduced flavodoxin + CTP(3-)  (intracellular)

249. MNXR9881_i, EC 3.6.1.5
   2 H2O + CTP(3-) ⇌ H(+) + 2 H(+) + CMP + 2 phosphate  (intracellular)

250. MNXR63932_i, EC 2.7.7.41
   H(+) + a 1,2-diacylglycerol-3-phosphate + CTP(3-) ⇌ diphosphate(3-) + a CDP-2,3,4-saturated-diacylglycerol  (intracellular)
   Genes: MetaCyc_GJOH_1659_MONOMER

251. MNXR55232_i
   2-Amino-4-hydroxy-6-hydroxymethyl-7,8-dihydropteridine diphosphate + 4-(β-D-ribofuranosyl)aminobenzene-5'-phosphate ⇌ 2 H(+) + diphosphate(3-) + 7,8-H2pterin-6-yl-methyl-4-(β-D-ribofuranosyl)aminobenzene 5'-phosphate  (intracellular)
   Genes: MetaCyc_GJOH_1156_MONOMER

252. MNXR62071_i, EC 2.7.7.19
   ATP + messenger RNA ⇌ diphosphate(3-) + messenger RNA  (intracellular)
   Genes: MetaCyc_GJOH_1781_MONOMER

253. MNXR63935_i, EC 2.5.1.75
   Dimethylallyl diphosphate + polynucleotide ⇌ diphosphate(3-) + a tRNA containing N6-dimethylallyladenosine  (intracellular)
   Genes: MetaCyc_GJOH_1753_MONOMER

254. MNXR24114_i, EC 2.7.7.63
   H(+) + an apo glycine-cleavage complex H protein + lipoate + ATP ⇌ diphosphate(3-) + AMP + a [glycine-cleavage complex H protein] N6-lipoyl-L-lysine  (intracellular)
   Genes: MetaCyc_GJOH_593_MONOMER

255. MNXR62758_i, EC 2.7.7.63
   AMP + a [glycine-cleavage complex H protein] N6-lipoyl-L-lysine ⇌ an apo glycine-cleavage complex H protein + lipoyl-AMP(1-)  (intracellular)
   Genes: MetaCyc_GJOH_593_MONOMER

256. MNXR63595_i, EC 2.7.7.63
   AMP + a [lipoyl-carrier protein] N6-lipoyl-L-lysine ⇌ lipoyl-AMP(1-) + lipoylprotein  (intracellular)
   Genes: MetaCyc_GJOH_593_MONOMER

257. MNXR62751_i, EC 3.5.1.-
   H2O + a [lipoyl-carrier protein] N6-lipoyl-L-lysine ⇌ lipoate + lipoylprotein  (intracellular)

258. MNXR62752_i, EC 2.3.1.200
   a [lipoyl-carrier protein] N6-lipoyl-L-lysine + glycine cleavage system lipoyl carrier ⇌ a [glycine-cleavage complex H protein] N6-lipoyl-L-lysine + lipoylprotein  (intracellular)

259. MNXR63945_i, EC 3.1.7.2
   H(+) + diphosphate(3-) + GTP ⇌ H(+) + guanosine 3'-diphosphate 5'-triphosphate + H2O  (intracellular)
   Genes: MetaCyc_GJOH_1695_MONOMER

260. MNXR62383_i, EC 2.5.1.-
   Geranylgeranyl diphosphate + 3 Isopentenyl diphosphate ⇌ 3 diphosphate(3-) + all-trans-Heptaprenyl diphosphate  (intracellular)
   Genes: MetaCyc_GJOH_455_MONOMER

261. MNXR63196_i, EC 6.3.4.19
   2 H(+) + diphosphate(3-) + AMP + a [tRNAIle2]-2-lysidine34 ⇌ a [tRNAIle2]-cytidine34 + ATP + L-lysinium(1+)  (intracellular)
   Genes: MetaCyc_GJOH_449_MONOMER

262. MNXR24218_i, EC 5.4.3.-
   L-lysinium(1+) ⇌ (R)-β-lysine  (intracellular)
   Genes: MetaCyc_GJOH_1323_MONOMER